Transport, periplasmatic in Salmonella enterica subsp enterica serovar Montevideo str 414877 (part 6 of 6)
Subsystem of AGORA2 Salmonella enterica subsp enterica serovar Montevideo str 414877, a genome-scale metabolic model of Salmonella enterica subsp enterica serovar Montevideo str 414877, version 2.01. It holds 1077 reactions.

- H+ [periplasm] + SCH 57871 Glucuronide [periplasm] => H+ [cytosol] + SCH 57871 Glucuronide [cytosol]. Glucuronate transport in via proton symport SCH 57871 Glucuronide, periplasmatic, no gene assigned.
- SCH 57871 [cytosol] => SCH 57871 [periplasm]. beta-glucuronidase reaction product export SCH 57871, periplasmatic, no gene assigned.
- SCH 57871 [extracellular space] <=> SCH 57871 [periplasm]. SCH 57871 diffusion extracellular to periplasm, no gene assigned.
- selenite [extracellular space] <=> selenite [periplasm]. selenite diffusion extracellular to periplasm, no gene assigned.
- selenate [extracellular space] <=> selenate [periplasm]. selenate diffusion extracellular to periplasm, no gene assigned.
- D-serine [extracellular space] <=> D-serine [periplasm]. D-serine diffusion extracellular to periplasm, no gene assigned.
- H+ [periplasm] + D-serine [periplasm] <=> H+ [cytosol] + D-serine [cytosol]. d_Serine transport via proton symport, periplasmatic, no gene assigned.
- L-serine [extracellular space] <=> L-serine [periplasm]. L-serine diffusion extracellular to periplasm, no gene assigned.
- H+ [periplasm] + L-serine [periplasm] => H+ [cytosol] + L-serine [cytosol]. Major Facilitator (Mfs) Tcdb:2.A.18.8.1, periplasmatic, no gene assigned.
- L-serine [periplasm] <=> L-serine [cytosol]. Major Facilitator (Mfs) Tcdb:2.A.1.44.1, periplasmatic, no gene assigned.
- Nw 1689 Acyl Glucuronide [extracellular space] <=> Nw 1689 Acyl Glucuronide [periplasm]. Nw 1689 Acyl Glucuronide diffusion extracellular to periplasm, no gene assigned.
- H+ [periplasm] + Nw 1689 Acyl Glucuronide [periplasm] => H+ [cytosol] + Nw 1689 Acyl Glucuronide [cytosol]. Glucuronate transport in via proton symport Nw 1689 Acyl Glucuronide, periplasmatic, no gene assigned.
- Nw 1689 (N-Dealkylated Safinamide) [cytosol] => Nw 1689 (N-Dealkylated Safinamide) [periplasm]. beta-glucuronidase reaction product export Nw 1689 (N-Dealkylated Safinamide), periplasmatic, no gene assigned.
- Nw 1689 (N-Dealkylated Safinamide) [extracellular space] <=> Nw 1689 (N-Dealkylated Safinamide) [periplasm]. Nw 1689 (N-Dealkylated Safinamide) diffusion extracellular to periplasm, no gene assigned.
- Sulfathiazole Glucuronide [extracellular space] <=> Sulfathiazole Glucuronide [periplasm]. Sulfathiazole Glucuronide diffusion extracellular to periplasm, no gene assigned.
- H+ [periplasm] + Sulfathiazole Glucuronide [periplasm] => H+ [cytosol] + Sulfathiazole Glucuronide [cytosol]. Glucuronate transport in via proton symport Sulfathiazole Glucuronide, periplasmatic, no gene assigned.
- Sulfathiazole [cytosol] => Sulfathiazole [periplasm]. beta-glucuronidase reaction product export Sulfathiazole, periplasmatic, no gene assigned.
- Sulfathiazole [extracellular space] <=> Sulfathiazole [periplasm]. Sulfathiazole diffusion extracellular to periplasm, no gene assigned.
- Siroheme [extracellular space] <=> Siroheme [periplasm]. Siroheme diffusion extracellular to periplasm, no gene assigned.
- ATP [cytosol] + H2O [cytosol] + Siroheme [periplasm] => ADP [cytosol] + H+ [cytosol] + phosphate [cytosol] + Siroheme [cytosol]. Siroheme transport via ABC system, periplasmatic, no gene assigned.
- simvastatin-acyl-glucuronide [extracellular space] <=> simvastatin-acyl-glucuronide [periplasm]. simvastatin-acyl-glucuronide diffusion extracellular to periplasm, no gene assigned.
- H+ [periplasm] + simvastatin-acyl-glucuronide [periplasm] => H+ [cytosol] + simvastatin-acyl-glucuronide [cytosol]. Glucuronate transport in via proton symport simvastatin-acyl-glucuronide, periplasmatic, no gene assigned.
- 2-Sulfamoylacetylphenol Glucuronide [extracellular space] <=> 2-Sulfamoylacetylphenol Glucuronide [periplasm]. 2-Sulfamoylacetylphenol Glucuronide diffusion extracellular to periplasm, no gene assigned.
- H+ [periplasm] + 2-Sulfamoylacetylphenol Glucuronide [periplasm] => H+ [cytosol] + 2-Sulfamoylacetylphenol Glucuronide [cytosol]. Glucuronate transport in via proton symport 2-Sulfamoylacetylphenol Glucuronide, periplasmatic, no gene assigned.
- 2-Sulfamoylacetylphenol [cytosol] => 2-Sulfamoylacetylphenol [periplasm]. beta-glucuronidase reaction product export 2-Sulfamoylacetylphenol, periplasmatic, no gene assigned.
- 2-Sulfamoylacetylphenol [extracellular space] <=> 2-Sulfamoylacetylphenol [periplasm]. 2-Sulfamoylacetylphenol diffusion extracellular to periplasm, no gene assigned.
- simvastatin dihydroxy acid form [cytosol] => simvastatin dihydroxy acid form [periplasm]. beta-glucuronidase reaction product export simvastatin dihydroxy acid form, periplasmatic, no gene assigned.
- simvastatin dihydroxy acid form [extracellular space] <=> simvastatin dihydroxy acid form [periplasm]. simvastatin dihydroxy acid form diffusion extracellular to periplasm, no gene assigned.
- SN38 glucuronide [extracellular space] <=> SN38 glucuronide [periplasm]. SN38 glucuronide diffusion extracellular to periplasm, no gene assigned.
- H+ [periplasm] + SN38 glucuronide [periplasm] => H+ [cytosol] + SN38 glucuronide [cytosol]. Glucuronate transport in via proton symport SN38 glucuronide, periplasmatic, no gene assigned.
- SN-38 [cytosol] => SN-38 [periplasm]. beta-glucuronidase reaction product export SN-38 (active metabolite of irinotecan), periplasmatic, no gene assigned.
- SN-38 [extracellular space] <=> SN-38 [periplasm]. SN-38 diffusion extracellular to periplasm, no gene assigned.
- sulfate [extracellular space] <=> sulfate [periplasm]. sulfate diffusion extracellular to periplasm, no gene assigned.
- ATP [cytosol] + H2O [cytosol] + sulfate [periplasm] => ADP [cytosol] + H+ [cytosol] + phosphate [cytosol] + sulfate [cytosol]. sulfate transport via ABC system, periplasmatic (EC 3.6.3.25), no gene assigned.
- Spermidine [extracellular space] <=> Spermidine [periplasm]. Spermidine diffusion extracellular to periplasm, no gene assigned.
- ATP [cytosol] + H2O [cytosol] + Spermidine [periplasm] => ADP [cytosol] + H+ [cytosol] + phosphate [cytosol] + Spermidine [cytosol]. spermidine transport via ABC system, periplasmatic (EC 3.6.3.31), no gene assigned.
- Sulfinpyrazone Glucuronide [extracellular space] <=> Sulfinpyrazone Glucuronide [periplasm]. Sulfinpyrazone Glucuronide diffusion extracellular to periplasm, no gene assigned.
- H+ [periplasm] + Sulfinpyrazone Glucuronide [periplasm] => H+ [cytosol] + Sulfinpyrazone Glucuronide [cytosol]. Glucuronate transport in via proton symport Sulfinpyrazone Glucuronide, periplasmatic, no gene assigned.
- Sulfinpyrazone Sulfone Glucuronide [extracellular space] <=> Sulfinpyrazone Sulfone Glucuronide [periplasm]. Sulfinpyrazone Sulfone Glucuronide diffusion extracellular to periplasm, no gene assigned.
- H+ [periplasm] + Sulfinpyrazone Sulfone Glucuronide [periplasm] => H+ [cytosol] + Sulfinpyrazone Sulfone Glucuronide [cytosol]. Glucuronate transport in via proton symport Sulfinpyrazone Sulfone Glucuronide, periplasmatic, no gene assigned.
- Sulfinpyrazone Sulfone [cytosol] => Sulfinpyrazone Sulfone [periplasm]. beta-glucuronidase reaction product export Sulfinpyrazone Sulfone, periplasmatic, no gene assigned.
- Sulfinpyrazone Sulfone [extracellular space] <=> Sulfinpyrazone Sulfone [periplasm]. Sulfinpyrazone Sulfone diffusion extracellular to periplasm, no gene assigned.
- Sulfinpyrazone [cytosol] => Sulfinpyrazone [periplasm]. beta-glucuronidase reaction product export Sulfinpyrazone, periplasmatic, no gene assigned.
- Sulfinpyrazone [extracellular space] <=> Sulfinpyrazone [periplasm]. Sulfinpyrazone diffusion extracellular to periplasm, no gene assigned.
- Sitagliptin M3 (Ether Glucuronide Conjugate Of A Hydroxylated Derivative) [extracellular space] <=> Sitagliptin M3 (Ether Glucuronide Conjugate Of A Hydroxylated Derivative) [periplasm]. Sitagliptin M3 (Ether Glucuronide Conjugate Of A Hydroxylated Derivative) diffusion extracellular to periplasm, no gene assigned.
- H+ [periplasm] + Sitagliptin M3 (Ether Glucuronide Conjugate Of A Hydroxylated Derivative) [periplasm] => H+ [cytosol] + Sitagliptin M3 (Ether Glucuronide Conjugate Of A Hydroxylated Derivative) [cytosol]. Glucuronate transport in via proton symport Sitagliptin M3 (Ether Glucuronide Conjugate Of A Hydroxylated Derivative), periplasm... <Preview truncated at 128 characters>, no gene assigned.
- Sitagliptin M4 (N-Carbomyl Glucuronide Conjugate) [extracellular space] <=> Sitagliptin M4 (N-Carbomyl Glucuronide Conjugate) [periplasm]. Sitagliptin M4 (N-Carbomyl Glucuronide Conjugate) diffusion extracellular to periplasm, no gene assigned.
- H+ [periplasm] + Sitagliptin M4 (N-Carbomyl Glucuronide Conjugate) [periplasm] => H+ [cytosol] + Sitagliptin M4 (N-Carbomyl Glucuronide Conjugate) [cytosol]. Glucuronate transport in via proton symport Sitagliptin M4 (N-Carbomyl Glucuronide Conjugate), periplasmatic, no gene assigned.
- Sitagliptin [cytosol] => Sitagliptin [periplasm]. beta-glucuronidase reaction product export Sitagliptin, periplasmatic, no gene assigned.
- Sitagliptin [extracellular space] <=> Sitagliptin [periplasm]. Sitagliptin diffusion extracellular to periplasm, no gene assigned.
- Sucrose [extracellular space] <=> Sucrose [periplasm]. Sucrose diffusion extracellular to periplasm, no gene assigned.
- Phosphoenolpyruvate [cytosol] + Sucrose [periplasm] => Pyruvate [cytosol] + Sucrose 6-phosphate [cytosol]. sucrose transport via PEP:Pyr PTS, periplasmatic, no gene assigned.
- S-4-Hydroxywarfarin Glucuronate [extracellular space] <=> S-4-Hydroxywarfarin Glucuronate [periplasm]. S-4-Hydroxywarfarin Glucuronate diffusion extracellular to periplasm, no gene assigned.
- S-4-Hydroxywarfarin Glucuronate [periplasm] + H+ [periplasm] => S-4-Hydroxywarfarin Glucuronate [cytosol] + H+ [cytosol]. Glucuronate transport in via proton symport S-4-Hydroxywarfarin Glucuronate, periplasmatic, no gene assigned.
- S-4-Hydroxywarfarin [cytosol] => S-4-Hydroxywarfarin [periplasm]. beta-glucuronidase reaction product export S-4-Hydroxywarfarin, periplasmatic, no gene assigned.
- S-4-Hydroxywarfarin [extracellular space] <=> S-4-Hydroxywarfarin [periplasm]. S-4-Hydroxywarfarin diffusion extracellular to periplasm, no gene assigned.
- S-6-Hydroxywarfarin Glucuronate [extracellular space] <=> S-6-Hydroxywarfarin Glucuronate [periplasm]. S-6-Hydroxywarfarin Glucuronate diffusion extracellular to periplasm, no gene assigned.
- S-6-Hydroxywarfarin Glucuronate [periplasm] + H+ [periplasm] => S-6-Hydroxywarfarin Glucuronate [cytosol] + H+ [cytosol]. Glucuronate transport in via proton symport S-6-Hydroxywarfarin Glucuronate, periplasmatic, no gene assigned.
- S-6-Hydroxywarfarin [cytosol] => S-6-Hydroxywarfarin [periplasm]. beta-glucuronidase reaction product export S-6-Hydroxywarfarin, periplasmatic, no gene assigned.
- S-6-Hydroxywarfarin [extracellular space] <=> S-6-Hydroxywarfarin [periplasm]. S-6-Hydroxywarfarin diffusion extracellular to periplasm, no gene assigned.
- N-(2-Methyl-3-Chlorophenyl)-Anthranilic Acid [extracellular space] <=> N-(2-Methyl-3-Chlorophenyl)-Anthranilic Acid [periplasm]. N-(2-Methyl-3-Chlorophenyl)-Anthranilic Acid diffusion extracellular to periplasm, no gene assigned.
- H+ [periplasm] + N-(2-Methyl-3-Chlorophenyl)-Anthranilic Acid [periplasm] => H+ [cytosol] + N-(2-Methyl-3-Chlorophenyl)-Anthranilic Acid [cytosol]. Glucuronate transport in via proton symport N-(2-Methyl-3-Chlorophenyl)-Anthranilic Acid, periplasmatic, no gene assigned.
- Taurine [extracellular space] <=> Taurine [periplasm]. Taurine diffusion extracellular to periplasm, no gene assigned.
- taurocholate [extracellular space] <=> taurocholate [periplasm]. Taurocholate diffusion extracellular to periplasm, no gene assigned.
- taurochenodeoxycholate [extracellular space] <=> taurochenodeoxycholate [periplasm]. taurochenodeoxycholate diffusion extracellular to periplasm, no gene assigned.
- Taurodeoxycholic acid [extracellular space] <=> Taurodeoxycholic acid [periplasm]. Taurodeoxycholic acid diffusion extracellular to periplasm, no gene assigned.
- Troglitazone Glucuronide [extracellular space] <=> Troglitazone Glucuronide [periplasm]. Troglitazone Glucuronide diffusion extracellular to periplasm, no gene assigned.
- H+ [periplasm] + Troglitazone Glucuronide [periplasm] => H+ [cytosol] + Troglitazone Glucuronide [cytosol]. Glucuronate transport in via proton symport Troglitazone Glucuronide, periplasmatic, no gene assigned.
- Troglitazone [cytosol] => Troglitazone [periplasm]. beta-glucuronidase reaction product export Troglitazone, periplasmatic, no gene assigned.
- Troglitazone [extracellular space] <=> Troglitazone [periplasm]. Troglitazone diffusion extracellular to periplasm, no gene assigned.
- Thiamin [extracellular space] <=> Thiamin [periplasm]. Thiamin diffusion extracellular to periplasm, no gene assigned.
- ATP [cytosol] + H2O [cytosol] + Thiamin [periplasm] => ADP [cytosol] + H+ [cytosol] + phosphate [cytosol] + Thiamin [cytosol]. thiamine transport via ABC system, periplasmatic, no gene assigned.
- L-threonine [extracellular space] <=> L-threonine [periplasm]. L-threonine diffusion extracellular to periplasm, no gene assigned.
- H+ [periplasm] + L-threonine [periplasm] <=> H+ [cytosol] + L-threonine [cytosol]. L-threonine reversible transport via proton symport, periplasmatic, no gene assigned.
- thiomethyl-sulphoxide-conjugate-acetaminophen [cytosol] => thiomethyl-sulphoxide-conjugate-acetaminophen [periplasm]. beta-glucuronidase reaction product export thiomethyl-sulphoxide-conjugate-acetaminophen, periplasmatic, no gene assigned.
- thiomethyl-sulphoxide-conjugate-acetaminophen [extracellular space] <=> thiomethyl-sulphoxide-conjugate-acetaminophen [periplasm]. thiomethyl-sulphoxide-conjugate-acetaminophen diffusion extracellular to periplasm, no gene assigned.
- Thymidine [extracellular space] <=> Thymidine [periplasm]. Thymidine diffusion extracellular to periplasm, no gene assigned.
- H+ [periplasm] + Thymidine [periplasm] <=> H+ [cytosol] + Thymidine [cytosol]. Thymidine Transport in via Proton Symport Reversible, periplasmatic, no gene assigned.
- Tolfenamic Acid 1A [cytosol] => Tolfenamic Acid 1A [periplasm]. beta-glucuronidase reaction product export Tolfenamic Acid 1A, periplasmatic, no gene assigned.
- Tolfenamic Acid 1A [extracellular space] <=> Tolfenamic Acid 1A [periplasm]. Tolfenamic Acid 1A diffusion extracellular to periplasm, no gene assigned.
- Tolfenamic Acid 1B [cytosol] => Tolfenamic Acid 1B [periplasm]. beta-glucuronidase reaction product export Tolfenamic Acid 1B, periplasmatic, no gene assigned.
- Tolfenamic Acid 1B [extracellular space] <=> Tolfenamic Acid 1B [periplasm]. Tolfenamic Acid 1B diffusion extracellular to periplasm, no gene assigned.
- Tolfenamic Acid 1X [cytosol] => Tolfenamic Acid 1X [periplasm]. beta-glucuronidase reaction product export Tolfenamic Acid 1X, periplasmatic, no gene assigned.
- Tolfenamic Acid 1X [extracellular space] <=> Tolfenamic Acid 1X [periplasm]. Tolfenamic Acid 1X diffusion extracellular to periplasm, no gene assigned.
- Tolfenamic Acid 2A [cytosol] => Tolfenamic Acid 2A [periplasm]. beta-glucuronidase reaction product export Tolfenamic Acid 2A, periplasmatic, no gene assigned.
- Tolfenamic Acid 2A [extracellular space] <=> Tolfenamic Acid 2A [periplasm]. Tolfenamic Acid 2A diffusion extracellular to periplasm, no gene assigned.
- Tolfenamic Acid 2 [cytosol] => Tolfenamic Acid 2 [periplasm]. beta-glucuronidase reaction product export Tolfenamic Acid 2, periplasmatic, no gene assigned.
- Tolfenamic Acid 2 [extracellular space] <=> Tolfenamic Acid 2 [periplasm]. Tolfenamic Acid 2 diffusion extracellular to periplasm, no gene assigned.
- Tolfenamic Acid 3 [cytosol] => Tolfenamic Acid 3 [periplasm]. beta-glucuronidase reaction product export Tolfenamic Acid 3, periplasmatic, no gene assigned.
- Tolfenamic Acid 3 [extracellular space] <=> Tolfenamic Acid 3 [periplasm]. Tolfenamic Acid 3 diffusion extracellular to periplasm, no gene assigned.
- Tolfenamic Acid 4 [cytosol] => Tolfenamic Acid 4 [periplasm]. beta-glucuronidase reaction product export Tolfenamic Acid 4, periplasmatic, no gene assigned.
- Tolfenamic Acid 4 [extracellular space] <=> Tolfenamic Acid 4 [periplasm]. Tolfenamic Acid 4 diffusion extracellular to periplasm, no gene assigned.
- N-(2-Hydroxymethyl-3-Chlorophenyl)-Anthranilic Acid [extracellular space] <=> N-(2-Hydroxymethyl-3-Chlorophenyl)-Anthranilic Acid [periplasm]. N-(2-Hydroxymethyl-3-Chlorophenyl)-Anthranilic Acid  diffusion extracellular to periplasm, no gene assigned.
- H+ [periplasm] + N-(2-Hydroxymethyl-3-Chlorophenyl)-Anthranilic Acid [periplasm] => H+ [cytosol] + N-(2-Hydroxymethyl-3-Chlorophenyl)-Anthranilic Acid [cytosol]. Glucuronate transport in via proton symport N-(2-Hydroxymethyl-3-Chlorophenyl)-Anthranilic Acid, periplasmatic, no gene assigned.
- N-(2-Hydroxymethyl-3-Chloro-4-Hydroxyphenyl)-Anthranilic Acid [extracellular space] <=> N-(2-Hydroxymethyl-3-Chloro-4-Hydroxyphenyl)-Anthranilic Acid [periplasm]. N-(2-Hydroxymethyl-3-Chloro-4-Hydroxyphenyl)-Anthranilic Acid  diffusion extracellular to periplasm, no gene assigned.
- H+ [periplasm] + N-(2-Hydroxymethyl-3-Chloro-4-Hydroxyphenyl)-Anthranilic Acid [periplasm] => H+ [cytosol] + N-(2-Hydroxymethyl-3-Chloro-4-Hydroxyphenyl)-Anthranilic Acid [cytosol]. Glucuronate transport in via proton symport N-(2-Hydroxymethyl-3-Chloro-4-Hydroxyphenyl)-Anthranilic Acid, periplasmatic, no gene assigned.
- N-(2-Formyl-3-Chlorophenyl) Anthranilic Acid [extracellular space] <=> N-(2-Formyl-3-Chlorophenyl) Anthranilic Acid [periplasm]. N-(2-Formyl-3-Chlorophenyl) Anthranilic Acid  diffusion extracellular to periplasm, no gene assigned.
- H+ [periplasm] + N-(2-Formyl-3-Chlorophenyl) Anthranilic Acid [periplasm] => H+ [cytosol] + N-(2-Formyl-3-Chlorophenyl) Anthranilic Acid [cytosol]. Glucuronate transport in via proton symport N-(2-Formyl-3-Chlorophenyl) Anthranilic Acid, periplasmatic, no gene assigned.
- Tolfenamic Acid M4A [extracellular space] <=> Tolfenamic Acid M4A [periplasm]. Tolfenamic Acid M4A diffusion extracellular to periplasm, no gene assigned.
- H+ [periplasm] + Tolfenamic Acid M4A [periplasm] => H+ [cytosol] + Tolfenamic Acid M4A [cytosol]. Glucuronate transport in via proton symport Tolfenamic Acid M4A, periplasmatic, no gene assigned.
- N-(2-Methyl-3- Chloro-4-Hydroxyphenyl)-Anthranilic Acid [extracellular space] <=> N-(2-Methyl-3- Chloro-4-Hydroxyphenyl)-Anthranilic Acid [periplasm]. N-(2-Methyl-3- Chloro-4-Hydroxyphenyl)-Anthranilic Acid  diffusion extracellular to periplasm, no gene assigned.
- H+ [periplasm] + N-(2-Methyl-3- Chloro-4-Hydroxyphenyl)-Anthranilic Acid [periplasm] => H+ [cytosol] + N-(2-Methyl-3- Chloro-4-Hydroxyphenyl)-Anthranilic Acid [cytosol]. Glucuronate transport in via proton symport N-(2-Methyl-3- Chloro-4-Hydroxyphenyl)-Anthranilic Acid, periplasmatic, no gene assigned.
- Tolfenamic Acid M5A [extracellular space] <=> Tolfenamic Acid M5A [periplasm]. Tolfenamic Acid M5A diffusion extracellular to periplasm, no gene assigned.
- H+ [periplasm] + Tolfenamic Acid M5A [periplasm] => H+ [cytosol] + Tolfenamic Acid M5A [cytosol]. Glucuronate transport in via proton symport Tolfenamic Acid M5A, periplasmatic, no gene assigned.
- Tolfenamic Acid M5B [extracellular space] <=> Tolfenamic Acid M5B [periplasm]. Tolfenamic Acid M5B diffusion extracellular to periplasm, no gene assigned.
- H+ [periplasm] + Tolfenamic Acid M5B [periplasm] => H+ [cytosol] + Tolfenamic Acid M5B [cytosol]. Glucuronate transport in via proton symport Tolfenamic Acid M5B, periplasmatic, no gene assigned.
- N-(2-Methyl-3-Chloro-5-Hydroxyphenyl)-Anthranilic Acid [extracellular space] <=> N-(2-Methyl-3-Chloro-5-Hydroxyphenyl)-Anthranilic Acid [periplasm]. N-(2-Methyl-3-Chloro-5-Hydroxyphenyl)-Anthranilic Acid  diffusion extracellular to periplasm, no gene assigned.
- H+ [periplasm] + N-(2-Methyl-3-Chloro-5-Hydroxyphenyl)-Anthranilic Acid [periplasm] => H+ [cytosol] + N-(2-Methyl-3-Chloro-5-Hydroxyphenyl)-Anthranilic Acid [cytosol]. Glucuronate transport in via proton symport N-(2-Methyl-3-Chloro-5-Hydroxyphenyl)-Anthranilic Acid, periplasmatic, no gene assigned.
- N-(2-Methyl-3-Chloro-5-Hydroxyphenyl)-Anthranilic Acid [cytosol] => N-(2-Methyl-3-Chloro-5-Hydroxyphenyl)-Anthranilic Acid [periplasm]. beta-glucuronidase reaction product export N-(2-Methyl-3-Chloro-5-Hydroxyphenyl)-Anthranilic Acid, periplasmatic, no gene assigned.
- N-(2-Carboxy-3-Chlorophenyl)-Anthranilic Acid [extracellular space] <=> N-(2-Carboxy-3-Chlorophenyl)-Anthranilic Acid [periplasm]. N-(2-Carboxy-3-Chlorophenyl)-Anthranilic Acid  diffusion extracellular to periplasm, no gene assigned.
- H+ [periplasm] + N-(2-Carboxy-3-Chlorophenyl)-Anthranilic Acid [periplasm] => H+ [cytosol] + N-(2-Carboxy-3-Chlorophenyl)-Anthranilic Acid [cytosol]. Glucuronate transport in via proton symport N-(2-Carboxy-3-Chlorophenyl)-Anthranilic Acid, periplasmatic, no gene assigned.
- N-(2-Methyl-3-Chloro-4-Metoxyphenyl)-Anthranilic Acid [extracellular space] <=> N-(2-Methyl-3-Chloro-4-Metoxyphenyl)-Anthranilic Acid [periplasm]. N-(2-Methyl-3-Chloro-4-Metoxyphenyl)-Anthranilic Acid  diffusion extracellular to periplasm, no gene assigned.
- H+ [periplasm] + N-(2-Methyl-3-Chloro-4-Metoxyphenyl)-Anthranilic Acid [periplasm] => H+ [cytosol] + N-(2-Methyl-3-Chloro-4-Metoxyphenyl)-Anthranilic Acid [cytosol]. Glucuronate transport in via proton symport N-(2-Methyl-3-Chloro-4-Metoxyphenyl)-Anthranilic Acid, periplasmatic, no gene assigned.
- Tolfenamic Acid [cytosol] => Tolfenamic Acid [periplasm]. beta-glucuronidase reaction product export Tolfenamic Acid, periplasmatic, no gene assigned.
- Tolfenamic Acid [extracellular space] <=> Tolfenamic Acid [periplasm]. Tolfenamic Acid diffusion extracellular to periplasm, no gene assigned.
- Telmisartan Glucuronide [extracellular space] <=> Telmisartan Glucuronide [periplasm]. Telmisartan Glucuronide diffusion extracellular to periplasm, no gene assigned.
- H+ [periplasm] + Telmisartan Glucuronide [periplasm] => H+ [cytosol] + Telmisartan Glucuronide [cytosol]. Glucuronate transport in via proton symport Telmisartan Glucuronide, periplasmatic, no gene assigned.
- Telmisartan [cytosol] => Telmisartan [periplasm]. beta-glucuronidase reaction product export Telmisartan, periplasmatic, no gene assigned.
- Telmisartan [extracellular space] <=> Telmisartan [periplasm]. Telmisartan diffusion extracellular to periplasm, no gene assigned.
- thiomethyl-conjugate-acetaminophen [cytosol] => thiomethyl-conjugate-acetaminophen [periplasm]. beta-glucuronidase reaction product export thiomethyl-conjugate-acetaminophen, periplasmatic, no gene assigned.
- thiomethyl-conjugate-acetaminophen [extracellular space] <=> thiomethyl-conjugate-acetaminophen [periplasm]. thiomethyl-conjugate-acetaminophen diffusion extracellular to periplasm, no gene assigned.
- Trimethylamine N-oxide [extracellular space] <=> Trimethylamine N-oxide [periplasm]. Trimethylamine N-oxide diffusion extracellular to periplasm, no gene assigned.
- trimethylamine [extracellular space] <=> trimethylamine [periplasm]. trimethylamine diffusion extracellular to periplasm, no gene assigned.
- Tolcapone N-Acetyl Amino Glucuronide [extracellular space] <=> Tolcapone N-Acetyl Amino Glucuronide [periplasm]. Tolcapone N-Acetyl Amino Glucuronide diffusion extracellular to periplasm, no gene assigned.
- H+ [periplasm] + Tolcapone N-Acetyl Amino Glucuronide [periplasm] => H+ [cytosol] + Tolcapone N-Acetyl Amino Glucuronide [cytosol]. Glucuronate transport in via proton symport Tolcapone N-Acetyl Amino Glucuronide, periplasmatic, no gene assigned.
- Tolcapone N-Acetyl Amino Metabolite [cytosol] => Tolcapone N-Acetyl Amino Metabolite [periplasm]. beta-glucuronidase reaction product export Tolcapone N-Acetyl Amino Metabolite, periplasmatic, no gene assigned.
- Tolcapone N-Acetyl Amino Metabolite [extracellular space] <=> Tolcapone N-Acetyl Amino Metabolite [periplasm]. Tolcapone N-Acetyl Amino Metabolite diffusion extracellular to periplasm, no gene assigned.
- Tolcapone Amine Glucuronide [extracellular space] <=> Tolcapone Amine Glucuronide [periplasm]. Tolcapone Amine Glucuronide diffusion extracellular to periplasm, no gene assigned.
- H+ [periplasm] + Tolcapone Amine Glucuronide [periplasm] => H+ [cytosol] + Tolcapone Amine Glucuronide [cytosol]. Glucuronate transport in via proton symport Tolcapone Amine Glucuronide, periplasmatic, no gene assigned.
- Tolcapone Amine Derivative [cytosol] => Tolcapone Amine Derivative [periplasm]. beta-glucuronidase reaction product export Tolcapone Amine Derivative, periplasmatic, no gene assigned.
- Tolcapone Amine Derivative [extracellular space] <=> Tolcapone Amine Derivative [periplasm]. Tolcapone Amine Derivative diffusion extracellular to periplasm, no gene assigned.
- Tolcapone 3-Beta-D-Glucuronide [extracellular space] <=> Tolcapone 3-Beta-D-Glucuronide [periplasm]. Tolcapone 3-Beta-D-Glucuronide diffusion extracellular to periplasm, no gene assigned.
- H+ [periplasm] + Tolcapone 3-Beta-D-Glucuronide [periplasm] => H+ [cytosol] + Tolcapone 3-Beta-D-Glucuronide [cytosol]. Glucuronate transport in via proton symport Tolcapone 3-Beta-D-Glucuronide, periplasmatic, no gene assigned.
- Tolcapone [cytosol] => Tolcapone [periplasm]. beta-glucuronidase reaction product export Tolcapone?Ñ?è, periplasmatic, no gene assigned.
- Tolcapone [extracellular space] <=> Tolcapone [periplasm]. Tolcapone?Ñ?è diffusion extracellular to periplasm, no gene assigned.
- Tempol Hydroxylamine [cytosol] => Tempol Hydroxylamine [periplasm]. beta-glucuronidase reaction product export Tempol Hydroxylamine, periplasmatic, no gene assigned.
- Tempol Hydroxylamine [extracellular space] <=> Tempol Hydroxylamine [periplasm]. Tempol Hydroxylamine diffusion extracellular to periplasm, no gene assigned.
- Tempol 1-O-Glucuronide And 4-O-Glucoside [extracellular space] <=> Tempol 1-O-Glucuronide And 4-O-Glucoside [periplasm]. Tempol 1-O-Glucuronide And 4-O-Glucoside diffusion extracellular to periplasm, no gene assigned.
- H+ [periplasm] + Tempol 1-O-Glucuronide And 4-O-Glucoside [periplasm] => H+ [cytosol] + Tempol 1-O-Glucuronide And 4-O-Glucoside [cytosol]. Glucuronate transport in via proton symport Tempol 1-O-Glucuronide And 4-O-Glucoside, periplasmatic, no gene assigned.
- Tempol 4-O-Glucuronide [extracellular space] <=> Tempol 4-O-Glucuronide [periplasm]. Tempol 4-O-Glucuronide diffusion extracellular to periplasm, no gene assigned.
- H+ [periplasm] + Tempol 4-O-Glucuronide [periplasm] => H+ [cytosol] + Tempol 4-O-Glucuronide [cytosol]. Glucuronate transport in via proton symport Tempol 4-O-Glucuronide, periplasmatic, no gene assigned.
- Tempol 4-O-Glucoside [cytosol] => Tempol 4-O-Glucoside [periplasm]. beta-glucuronidase reaction product export Tempol 4-O-Glucoside, periplasmatic, no gene assigned.
- Tempol 4-O-Glucoside [extracellular space] <=> Tempol 4-O-Glucoside [periplasm]. Tempol 4-O-Glucoside diffusion extracellular to periplasm, no gene assigned.
- Trehalose [extracellular space] <=> Trehalose [periplasm]. Trehalose diffusion extracellular to periplasm, no gene assigned.
- Phosphoenolpyruvate [cytosol] + Trehalose [periplasm] => Pyruvate [cytosol] + alpha,alpha-Trehalose 6-phosphate [cytosol]. trehalose transport via PEP:Pyr PTS, periplasmatic (EC 2.7.1.69), no gene assigned.
- L-tryptophan [extracellular space] <=> L-tryptophan [periplasm]. L-tryptophan diffusion extracellular to periplasm, no gene assigned.
- H+ [periplasm] + L-tryptophan [periplasm] <=> H+ [cytosol] + L-tryptophan [cytosol]. L-tryptophan reversible transport via proton symport, periplasmatic, no gene assigned.
- thiomethyl-sulphoxide-acetaminophen-glucuronide [extracellular space] <=> thiomethyl-sulphoxide-acetaminophen-glucuronide [periplasm]. thiomethyl-sulphoxide-acetaminophen-glucuronide diffusion extracellular to periplasm, no gene assigned.
- H+ [periplasm] + thiomethyl-sulphoxide-acetaminophen-glucuronide [periplasm] => H+ [cytosol] + thiomethyl-sulphoxide-acetaminophen-glucuronide [cytosol]. Glucuronate transport in via proton symport thiomethyl-sulphoxide-acetaminophen-glucuronide, periplasmatic, no gene assigned.
- thiosulfate(2-) [extracellular space] <=> thiosulfate(2-) [periplasm]. thiosulfate(2-) diffusion extracellular to periplasm, no gene assigned.
- ATP [cytosol] + H2O [cytosol] + thiosulfate(2-) [periplasm] => ADP [cytosol] + H+ [cytosol] + phosphate [cytosol] + thiosulfate(2-) [cytosol]. thiosulfate transport via ABC system, periplasmatic (EC 3.6.3.25), no gene assigned.
- tetradecanoate (n-C14:0) [extracellular space] <=> tetradecanoate (n-C14:0) [periplasm]. tetradecanoate (n-C14:0) diffusion extracellular to periplasm, no gene assigned.
- H+ [periplasm] + tetradecanoate (n-C14:0) [periplasm] => H+ [cytosol] + tetradecanoate (n-C14:0) [cytosol]. Tetradecanoate transport via proton symport, periplasmatic, no gene assigned.
- L-tyrosine [extracellular space] <=> L-tyrosine [periplasm]. L-tyrosine diffusion extracellular to periplasm, no gene assigned.
- H+ [periplasm] + L-tyrosine [periplasm] <=> H+ [cytosol] + L-tyrosine [cytosol]. L-tyrosine reversible transport via proton symport, periplasmatic, no gene assigned.
- uracil [extracellular space] <=> uracil [periplasm]. uracil diffusion extracellular to periplasm, no gene assigned.
- H+ [periplasm] + uracil [periplasm] => H+ [cytosol] + uracil [cytosol]. uracil transport in via proton symport, periplasmatic, no gene assigned.
- Uridine [extracellular space] <=> Uridine [periplasm]. Uridine diffusion extracellular to periplasm, no gene assigned.
- H+ [periplasm] + Uridine [periplasm] <=> H+ [cytosol] + Uridine [cytosol]. Uridine Transport in via Proton Symport Reversible, periplasmatic, no gene assigned.
- L-valine [extracellular space] <=> L-valine [periplasm]. L-valine diffusion extracellular to periplasm, no gene assigned.
- ATP [cytosol] + H2O [cytosol] + L-valine [periplasm] => ADP [cytosol] + H+ [cytosol] + phosphate [cytosol] + L-valine [cytosol]. L-valine transport via ABC system, periplasmatic, no gene assigned.
- H+ [periplasm] + L-valine [periplasm] <=> H+ [cytosol] + L-valine [cytosol]. L-valine reversible transport via proton symport, periplasmatic, no gene assigned.
- Xanthine [extracellular space] <=> Xanthine [periplasm]. Xanthine diffusion extracellular to periplasm, no gene assigned.
- H+ [periplasm] + Xanthine [periplasm] => H+ [cytosol] + Xanthine [cytosol]. xanthine transport in via proton symport, periplasmatic, no gene assigned.
- xanthosine [extracellular space] <=> xanthosine [periplasm]. xanthosine diffusion extracellular to periplasm, no gene assigned.
- H+ [periplasm] + xanthosine [periplasm] <=> H+ [cytosol] + xanthosine [cytosol]. Xanthosine transport via proton symport (periplasm), periplasmatic, no gene assigned.
- aldehydo-D-xylose [extracellular space] <=> aldehydo-D-xylose [periplasm]. aldehydo-D-xylose diffusion extracellular to periplasm, no gene assigned.
- ATP [cytosol] + H2O [cytosol] + aldehydo-D-xylose [periplasm] => ADP [cytosol] + H+ [cytosol] + phosphate [cytosol] + aldehydo-D-xylose [cytosol]. D-xylose transport via ABC system, periplasmatic, no gene assigned.
- aldehydo-D-xylose [periplasm] <=> aldehydo-D-xylose [cytosol]. D-Xylose Reversible Transport, periplasmatic, no gene assigned.
- Zinc [extracellular space] <=> Zinc [periplasm]. Zinc diffusion extracellular to periplasm, no gene assigned.
- ATP [cytosol] + H2O [cytosol] + Zinc [periplasm] => ADP [cytosol] + H+ [cytosol] + phosphate [cytosol] + Zinc [cytosol]. zinc transport via ABC system, periplasmatic (EC 3.6.3.5), no gene assigned.